TCA cycle VIII (Chlamydia) in an organism or community that the file does not name
Subsystem of GCA_029023865.1 (dienerlab/2026_strain_course), a genome-scale metabolic model of an organism or community that the file does not name. It holds 8 reactions and 3 genes.

- 2-Oxoglutarate + L-Aspartate <=> L-Glutamate + Oxaloacetate in the cytosol. L-Aspartate:2-oxoglutarate aminotransferase (EC 2.6.1.1, 2.6.1.57, 2.6.1.27), encoded by CP118969_1_550 or CP118969_1_56. KEGG R00355; MetaNetX MNXR96079.
- 2-Oxoglutarate + L-Phenylalanine <=> L-Glutamate + Phenylpyruvate in the cytosol. L-Phenylalanine:2-oxoglutarate aminotransferase (EC 2.6.1.1, 2.6.1.57, 2.6.1.27), encoded by CP118969_1_550 or CP118969_1_56. MetaNetX MNXR102631.
- 2-Oxoglutarate + L-Tyrosine <=> L-Glutamate + p-hydroxyphenylpyruvate in the cytosol. L-Tyrosine:2-oxoglutarate aminotransferase (EC 2.6.1.1, 2.6.1.57, 2.6.1.27), encoded by CP118969_1_550 or CP118969_1_56. KEGG R00734; MetaNetX MNXR105000.
- 2-Oxoglutarate + L-Cysteine <=> L-Glutamate + Mercaptopyruvate in the cytosol. L-Cysteine:2-oxoglutarate aminotransferase (EC 2.6.1.1, 2.6.1.57, 2.6.1.27), encoded by CP118969_1_550 or CP118969_1_56. KEGG R00895, R00896; MetaNetX MNXR96990.
- 2-Oxoglutarate + L-Cysteate <=> L-Glutamate + 3-Sulfopyruvate in the cytosol. L-Cysteate:2-oxoglutarate aminotransferase (EC 2.6.1.1, 2.6.1.57, 2.6.1.27), encoded by CP118969_1_550 or CP118969_1_56. KEGG R02433; MetaNetX MNXR95161.
- 2-Oxoglutarate + 3-Sulfinoalanine <=> L-Glutamate + 3-Sulfinopyruvate in the cytosol. 3-Sulfino-L-alanine:2-oxoglutarate aminotransferase (EC 2.6.1.1, 2.6.1.57, 2.6.1.27), encoded by CP118969_1_550 or CP118969_1_56. KEGG R02619; MetaNetX MNXR107620.
- 2-Oxoglutarate + (2S,4R)-2-amino-4-hydroxypentanedioate <=> L-Glutamate + (2R)-2-hydroxy-4-oxopentanedioate in the cytosol. L-erythro-4-Hydroxyglutamate:2-oxoglutarate aminotransferase (EC 2.6.1.1, 2.6.1.57, 2.6.1.27), encoded by CP118969_1_550 or CP118969_1_56.
- NAD + 2-Oxoglutarate + CoA => CO2 + NADH + Succinyl-CoA in the cytosol. 2-Oxoglutarate dehydrogenase complex (EC 1.8.1.4), encoded by CP118969_1_59. KEGG R08549; MetaNetX MNXR95655.

Genes: CP118969_1_550, CP118969_1_56, CP118969_1_59